Membrane bioenergetics in an organism or community that the file does not name
Subsystem of SRR9206330.asm1 (Gibbons-Lab/2021_microbiome_course_data), a genome-scale metabolic model of an organism or community that the file does not name. It holds 3 reactions and 3 genes.
The model file names no subsystems; reactions are grouped by the subsystem or pathway that their identifiers have in BiGG, VMH, KEGG or MetaCyc, so a group may be only a fragment of its pathway.

- 2 H+ [cytosol] + Menaquinol 7 [cytosol] + 0.5 O2 [cytosol] => H2O [cytosol] + 2 H+ [extracellular space] + Menaquinone 7 [cytosol]. Menaquinol oxidase  71 protons, encoded by k141_158_29. MetaNetX MNXR97037.
- FMN C17H19N4O9P + H+ + NADPH => Flavin mononucleotide reduced C17H21N4O9P + NADP+ in the cytosol. FMN reductase  NADPH dependent, encoded by k141_146_39. MetaNetX MNXR99608.
- 2 H+ [cytosol] + Menaquinol 7 [cytosol] + Nitrate [cytosol] => H2O [cytosol] + 2 H+ [extracellular space] + Menaquinone 7 [cytosol] + Nitrite [cytosol]. Nitrate reductase, encoded by k141_12_50. MetaNetX MNXR102059.